One subsystem of Smeli (uditakankananonononono/mega27-02-virtual-cell), a genome-scale metabolic model of Sinorhizobium meliloti 1021: 26 reactions and 25 genes.
The model file names no subsystems; reactions are grouped by the subsystem or pathway that their identifiers have in BiGG, VMH, KEGG or MetaCyc, so a group may be only a fragment of its pathway.

reaction | equation | compartment | EC | gene rule | PMID
Acireductone dioxygenase | 1,2-Dihydroxy-5-(methylthio)pent-1-en-3-one + O2 -> 4-Methylthio-2-oxobutanoate + Formate + H+ | cytosol | 1.13.11.54 | - | -
Methionine transaminase | 4-Methylthio-2-oxobutanoate + L-Glutamate <-> 2-Oxoglutarate + H+ + L-Methionine | cytosol | 2.6.1.5, 2.6.1.57 | SM_b20426 | -
Methionine adenosyltransferase | ATP + H2O + L-Methionine -> S-Adenosyl-L-methionine + Phosphate + Diphosphate | cytosol | 2.5.1.6 | SMc01109 | -
Cytosine 5 methyltransferase | S-Adenosyl-L-methionine + Cytosine <-> 5-Methylcytosine + S-Adenosyl-L-homocysteine + H+ | cytosol | 2.1.1.37 | - | -
S-adenosylhomocysteine nucleosidase | S-Adenosyl-L-homocysteine + H2O -> Adenine + S-Ribosyl-L-homocysteine | cytosol | 3.2.2.9 | SMc00395 | -
S-ribosylhomocysteine cleavage enzyme | S-Ribosyl-L-homocysteine -> 4,5-dihydroxy-2,3-pentanedione + L-Homocysteine | cytosol | 4.4.1.21 | - | -
Autoinducer-2 kinase | ATP + 4,5-dihydroxy-2,3-pentanedione -> ADP + (4S)-4-hydroxy-5-phosphonooxypentane-2,3-dione + H+ | cytosol | - | SM_b21022 | -
Phospho-AI-2 isomerase | (4S)-4-hydroxy-5-phosphonooxypentane-2,3-dione -> 3-hydroxy-5-phosphonooxypentane-2,4-dione | cytosol | - | SM_b21023 | -
3-hydroxy-2,4-pentadione 5-phosphate thiolase | CoA + 3-hydroxy-5-phosphonooxypentane-2,4-dione -> Acetyl-CoA + Dihydroxyacetone phosphate | cytosol | - | - | -
Homoserine O trans acetylase | Acetyl-CoA + L-Homoserine -> O Acetyl L homoserine + CoA | cytosol | 2.3.1.31 | SM_b20925 or SMc01809 or SMc03797 | -
O acetylhomoserine  thiol  lyase | O Acetyl L homoserine + Methanethiol -> Acetate + H+ + L-Methionine | cytosol | 2.5.1.49 | - | -
Metb1 (rev) | O Acetyl L homoserine + L-Cysteine <-> Acetate + L-Cystathionine + H+ | cytosol | 2.5.1.48 | SMc01976 | -
Cystathionine g lyase | L-Cystathionine + H2O -> 2-Oxobutanoate + L-Cysteine + Ammonium | cytosol | 4.4.1.1 | SMc01666 | -
O-succinylhomoserine lyase (L-cysteine) | L-Cysteine + O-Succinyl-L-homoserine -> L-Cystathionine + H+ + Succinate | cytosol | 2.5.1.48 | SMc01809 or SMc01976 or SMc02595 | -
Cystathionine b-lyase | L-Cystathionine + H2O -> L-Homocysteine + Ammonium + Pyruvate | cytosol | 4.4.1.8 | SMc02117 | -
Adenosylhomocysteinase | S-Adenosyl-L-homocysteine + H2O <-> Adenosine + L-Homocysteine | cytosol | 3.3.1.1 | SMc02755 | -
Homocysteine S-methyltransferase | S-Adenosyl-L-methionine + L-Homocysteine -> S-Adenosyl-L-homocysteine + H+ + L-Methionine | cytosol | 2.1.1.10 | SMc01858 or SMc04342 | -
Methionine g lyase | H2O + L-Methionine -> 2-Oxobutanoate + Methanethiol + Ammonium | cytosol | 4.4.1.11 | SMc01666 | -
MS_1 | L-Homocysteine + 5 Methyltetrahydropteroyltri L glutamate C25H36N8O12 <-> Tetrahydropteroyltri L glutamate C24H34N8O12 + L-Methionine | cytosol | - | SMc01770 | -
Methionine synthase | 5-Methyltetrahydrofolate + L-Homocysteine -> H+ + L-Methionine + 5,6,7,8-Tetrahydrofolate | cytosol | 2.1.1.13 | SMc03112 or SMc04342 | -
O-succinylhomoserine lyase (H2S) | Hydrogen sulfide + O-Succinyl-L-homoserine <-> H+ + L-Homocysteine + Succinate | cytosol | 2.5.1.-, 2.5.1.48 | SMc01809 or SMc01976 or SMc02217 | -
O acetylhomoserine  thiol  lyase | O Acetyl L homoserine + Hydrogen sulfide -> Acetate + H+ + L-Homocysteine | cytosol | 2.5.1.49 | SMc01809 | -
Homoserine O-succinyltransferase | L-Homoserine + Succinyl-CoA -> CoA + O-Succinyl-L-homoserine | cytosol | 2.3.1.46 | SMc03797 | -
O succinylhomoserine lyase  elimination   reversible | H2O + O-Succinyl-L-homoserine -> 2-Oxobutanoate + H+ + Ammonium + Succinate | cytosol | 2.5.1.48, 4.2.99.9 | SMc01976 | -
L-methionine-S-oxide reductase | L-Methionine Sulfoxide + Reduced thioredoxin -> H2O + L-Methionine + Oxidized thioredoxin | cytosol | 1.8.4.13, 1.8.4.14 | SMa1894 or SMa1896 or SMc02467 or SMc02761 or SMc02885 or SMc03801 or (SMc02761 and SMc02885) or (SMc02885 and SMc03801) | -
L-methionine-R-sulfoxide reductase | L-methionine-R-sulfoxide + Reduced thioredoxin -> H2O + L-Methionine + Oxidized thioredoxin | cytosol | 1.8.4.14 | SMa1894 or SMc00117 or SMc02761 or SMc02885 or SMc03801 or (SMc00117 and SMc02761) or (SMc02761 and SMc02885) or (SMc02885 and SMc03801) | -

Genes: SMc00395, SMc02755, SMc01809, SM_b21022, SM_b20426, SMc01666, SMc02117, SMc01858, SMc04342, SM_b20925, SMc03797, SMc01109, SMc01976, SMc03112, SMa1894, SMa1896, SMc02467, SMc02761, SMc02885, SMc03801, SMc00117, SMc01770, SM_b21023, SMc02595, SMc02217

Subsystem: Methionine Metabolism